One subsystem of Path2Models BMID000000142811, a genome-scale metabolic model of Chlamydia trachomatis L2/434/Bu(f): 7 reactions and 2 genes.
The model assigns no subsystems; reactions are grouped by the KEGG pathway of their KEGG reaction, so a group may be only a fragment of its pathway. Arrows are two-way because the pipeline did not curate directions.

1. citrate hydro-lyase (cis-aconitate-forming), EC 4.2.1.3, 4.2.1.4
   H2O + cis-aconitate(3-) ⇌ citrate  (intracellular)

2. acetyl-CoA:oxaloacetate C-acetyltransferase (thioester-hydrolysing), EC 2.3.3.1, 2.3.3.3, 4.1.3.7
   H2O + acetyl-CoA(4-) + oxaloacetate ⇌ H(+) + CoA + citrate  (intracellular)

3. 10-Formyltetrahydrofolate amidohydrolase, EC 3.5.1.10
   H2O + 10-formyltetrahydrofolate(2-) ⇌ H(+) + formate + (6S)-5,6,7,8-tetrahydrofolate  (intracellular)

4. 5,10-Methylenetetrahydrofolate:glycine hydroxymethyltransferase, EC 2.1.2.1
   (6R)-5,10-methylenetetrahydrofolate + H2O + glycine ⇌ L-serine + (6S)-5,6,7,8-tetrahydrofolate  (intracellular)
   Genes: MetaCyc_GJU4_458_MONOMER

5. glycine synthase, EC 1.4.4.2, 1.8.1.4, 2.1.2.10
   glycine + (6S)-5,6,7,8-tetrahydrofolate + NAD(+) ⇌ NADH(2-) + CO(2) + NH4(+) + (6R)-5,10-methylenetetrahydrofolate  (intracellular)
   Genes: MetaCyc_GJU4_588_MONOMER

6. (S)-malate:NAD+ oxidoreductase, EC 1.1.1.299, 1.1.1.37, 1.1.1.38
   H(+) + NADH(2-) + oxaloacetate ⇌ NAD(+) + (S)-malate  (intracellular)

7. hydrogen-peroxide:hydrogen-peroxide oxidoreductase, EC 1.11.1.21, 1.11.1.6
   2 H2O + dioxygen ⇌ 2 hydrogen peroxide  (intracellular)

Genes: MetaCyc_GJU4_458_MONOMER, MetaCyc_GJU4_588_MONOMER

Subsystem: Glyoxylate and dicarboxylate metabolism